# Neuropathy target esterase (gene PNPLA6, UniProt Q8IY17, HMDBP10677, locus 19p13.2); also called Patatin-like phospholipase domain-containing protein 6 (part 6 of 10)

Organism: Homo sapiens

## Associated metabolites
PC(20:4(5Z,8Z,11Z,14Z)/20:4(6E,8Z,11Z,13E)-2OH(5S,15S)); PC(20:4(5Z,8Z,11Z,14Z)/20:4(6E,8Z,11Z,14Z)+=O(5)); PC(20:4(5Z,8Z,11Z,14Z)/20:4(6E,8Z,11Z,14Z)-OH(5S)); PC(20:4(5Z,8Z,11Z,14Z)/20:4(6Z,8E,10E,14Z)-2OH(5S,12R)); PC(20:4(5Z,8Z,11Z,14Z)/20:4(7E,9E,11Z,13E)-3OH(5S,6R,15S)); PC(20:4(5Z,8Z,11Z,14Z)/20:4(8Z,11Z,14Z,17Z)-2OH(5S,6R)); PC(20:4(5Z,8Z,11Z,14Z)/20:5(5Z,8Z,10E,14Z,17Z)-OH(12)); PC(20:4(5Z,8Z,11Z,14Z)/20:5(5Z,8Z,11Z,14Z,16E)-OH(18)); PC(20:4(5Z,8Z,11Z,14Z)/20:5(5Z,8Z,11Z,14Z,16E)-OH(18R)); PC(20:4(5Z,8Z,11Z,14Z)/20:5(6E,8Z,11Z,14Z,17Z)-OH(5)); PC(20:4(5Z,8Z,11Z,14Z)/20:5(7Z,9Z,11E,13E,17Z)-3OH(5,6,15)); PC(20:4(5Z,8Z,11Z,14Z)/22:5(4Z,7Z,10Z,13Z,19Z)-O(16,17)); PC(20:4(5Z,8Z,11Z,14Z)/22:6(4Z,7Z,10Z,12E,16Z,19Z)-OH(14)); PC(20:4(5Z,8Z,11Z,14Z)/22:6(4Z,7Z,10Z,13E,15E,19Z)-OH(17)); PC(20:4(5Z,8Z,11Z,14Z)/22:6(4Z,7Z,11E,13Z,15E,19Z)-2OH(10S,17)); PC(20:4(5Z,8Z,11Z,14Z)/22:6(4Z,8Z,10Z,13Z,16Z,19Z)-OH(7)); PC(20:4(5Z,8Z,11Z,14Z)/22:6(5Z,7Z,10Z,13Z,16Z,19Z)-OH(4)); PC(20:4(5Z,8Z,11Z,14Z)/22:6(5Z,8E,10Z,13Z,15E,19Z)-2OH(7S, 17S)); PC(20:4(5Z,8Z,11Z,14Z)/5-iso PGF2VI); PC(20:4(5Z,8Z,11Z,14Z)/6 keto-PGF1alpha); PC(20:4(5Z,8Z,11Z,14Z)/LTE4); PC(20:4(5Z,8Z,11Z,14Z)/PGD1); PC(20:4(5Z,8Z,11Z,14Z)/PGD2); PC(20:4(5Z,8Z,11Z,14Z)/PGE1); PC(20:4(5Z,8Z,11Z,14Z)/PGE2); PC(20:4(5Z,8Z,11Z,14Z)/PGF1alpha); PC(20:4(5Z,8Z,11Z,14Z)/PGF2alpha); PC(20:4(5Z,8Z,11Z,14Z)/PGJ2); PC(20:4(5Z,8Z,11Z,14Z)/TXB2); PC(20:4(6E,8Z,11Z,13E)-2OH(5S,15S)/14:0); PC(20:4(6E,8Z,11Z,13E)-2OH(5S,15S)/14:1(9Z)); PC(20:4(6E,8Z,11Z,13E)-2OH(5S,15S)/15:0); PC(20:4(6E,8Z,11Z,13E)-2OH(5S,15S)/16:0); PC(20:4(6E,8Z,11Z,13E)-2OH(5S,15S)/16:1(9Z)); PC(20:4(6E,8Z,11Z,13E)-2OH(5S,15S)/17:0); PC(20:4(6E,8Z,11Z,13E)-2OH(5S,15S)/18:0); PC(20:4(6E,8Z,11Z,13E)-2OH(5S,15S)/18:1(11Z)); PC(20:4(6E,8Z,11Z,13E)-2OH(5S,15S)/18:1(9Z)); PC(20:4(6E,8Z,11Z,13E)-2OH(5S,15S)/18:2(9Z,12Z)); PC(20:4(6E,8Z,11Z,13E)-2OH(5S,15S)/18:3(6Z,9Z,12Z)); PC(20:4(6E,8Z,11Z,13E)-2OH(5S,15S)/18:3(9Z,12Z,15Z)); PC(20:4(6E,8Z,11Z,13E)-2OH(5S,15S)/18:4(6Z,9Z,12Z,15Z)); PC(20:4(6E,8Z,11Z,13E)-2OH(5S,15S)/20:0); PC(20:4(6E,8Z,11Z,13E)-2OH(5S,15S)/20:1(11Z)); PC(20:4(6E,8Z,11Z,13E)-2OH(5S,15S)/20:2(11Z,14Z)); PC(20:4(6E,8Z,11Z,13E)-2OH(5S,15S)/20:3(5Z,8Z,11Z)); PC(20:4(6E,8Z,11Z,13E)-2OH(5S,15S)/20:3(8Z,11Z,14Z)); PC(20:4(6E,8Z,11Z,13E)-2OH(5S,15S)/20:4(5Z,8Z,11Z,14Z)); PC(20:4(6E,8Z,11Z,13E)-2OH(5S,15S)/20:4(8Z,11Z,14Z,17Z)); PC(20:4(6E,8Z,11Z,13E)-2OH(5S,15S)/20:5(5Z,8Z,11Z,14Z,17Z)); PC(20:4(6E,8Z,11Z,13E)-2OH(5S,15S)/22:0); PC(20:4(6E,8Z,11Z,13E)-2OH(5S,15S)/22:1(13Z)); PC(20:4(6E,8Z,11Z,13E)-2OH(5S,15S)/22:2(13Z,16Z)); PC(20:4(6E,8Z,11Z,13E)-2OH(5S,15S)/22:3(10Z,13Z,16Z)); PC(20:4(6E,8Z,11Z,13E)-2OH(5S,15S)/22:4(7Z,10Z,13Z,16Z)); PC(20:4(6E,8Z,11Z,13E)-2OH(5S,15S)/22:5(4Z,7Z,10Z,13Z,16Z)); PC(20:4(6E,8Z,11Z,13E)-2OH(5S,15S)/22:5(7Z,10Z,13Z,16Z,19Z)); PC(20:4(6E,8Z,11Z,13E)-2OH(5S,15S)/22:6(4Z,7Z,10Z,13Z,16Z,19Z)); PC(20:4(6E,8Z,11Z,13E)-2OH(5S,15S)/24:0); PC(20:4(6E,8Z,11Z,13E)-2OH(5S,15S)/24:1(15Z)); PC(20:4(6E,8Z,11Z,13E)-2OH(5S,15S)/2:0); PC(20:4(6E,8Z,11Z,13E)-2OH(5S,15S)/DiMe(11,3)); PC(20:4(6E,8Z,11Z,13E)-2OH(5S,15S)/DiMe(11,5)); PC(20:4(6E,8Z,11Z,13E)-2OH(5S,15S)/DiMe(13,5)); PC(20:4(6E,8Z,11Z,13E)-2OH(5S,15S)/DiMe(9,3)); PC(20:4(6E,8Z,11Z,13E)-2OH(5S,15S)/DiMe(9,5)); PC(20:4(6E,8Z,11Z,13E)-2OH(5S,15S)/P-16:0); PC(20:4(6E,8Z,11Z,13E)-2OH(5S,15S)/P-18:0); PC(20:4(6E,8Z,11Z,13E)-2OH(5S,15S)/P-18:1(11Z)); PC(20:4(6E,8Z,11Z,13E)-2OH(5S,15S)/P-18:1(9Z)); PC(20:4(6E,8Z,11Z,14Z)+=O(5)/14:0); PC(20:4(6E,8Z,11Z,14Z)+=O(5)/14:1(9Z)); PC(20:4(6E,8Z,11Z,14Z)+=O(5)/15:0); PC(20:4(6E,8Z,11Z,14Z)+=O(5)/16:0); PC(20:4(6E,8Z,11Z,14Z)+=O(5)/16:1(9Z)); PC(20:4(6E,8Z,11Z,14Z)+=O(5)/17:0); PC(20:4(6E,8Z,11Z,14Z)+=O(5)/18:0); PC(20:4(6E,8Z,11Z,14Z)+=O(5)/18:1(11Z)); PC(20:4(6E,8Z,11Z,14Z)+=O(5)/18:1(9Z)); PC(20:4(6E,8Z,11Z,14Z)+=O(5)/18:2(9Z,12Z)); PC(20:4(6E,8Z,11Z,14Z)+=O(5)/18:3(6Z,9Z,12Z)); PC(20:4(6E,8Z,11Z,14Z)+=O(5)/18:3(9Z,12Z,15Z)); PC(20:4(6E,8Z,11Z,14Z)+=O(5)/18:4(6Z,9Z,12Z,15Z)); PC(20:4(6E,8Z,11Z,14Z)+=O(5)/20:0); PC(20:4(6E,8Z,11Z,14Z)+=O(5)/20:1(11Z)); PC(20:4(6E,8Z,11Z,14Z)+=O(5)/20:2(11Z,14Z)); PC(20:4(6E,8Z,11Z,14Z)+=O(5)/20:3(5Z,8Z,11Z)); PC(20:4(6E,8Z,11Z,14Z)+=O(5)/20:3(8Z,11Z,14Z)); PC(20:4(6E,8Z,11Z,14Z)+=O(5)/20:4(5Z,8Z,11Z,14Z)); PC(20:4(6E,8Z,11Z,14Z)+=O(5)/20:4(8Z,11Z,14Z,17Z)); PC(20:4(6E,8Z,11Z,14Z)+=O(5)/20:5(5Z,8Z,11Z,14Z,17Z)); PC(20:4(6E,8Z,11Z,14Z)+=O(5)/22:0); PC(20:4(6E,8Z,11Z,14Z)+=O(5)/22:1(13Z)); PC(20:4(6E,8Z,11Z,14Z)+=O(5)/22:2(13Z,16Z)); PC(20:4(6E,8Z,11Z,14Z)+=O(5)/22:3(10Z,13Z,16Z)); PC(20:4(6E,8Z,11Z,14Z)+=O(5)/22:4(7Z,10Z,13Z,16Z)); PC(20:4(6E,8Z,11Z,14Z)+=O(5)/22:5(4Z,7Z,10Z,13Z,16Z)); PC(20:4(6E,8Z,11Z,14Z)+=O(5)/22:5(7Z,10Z,13Z,16Z,19Z)); PC(20:4(6E,8Z,11Z,14Z)+=O(5)/22:6(4Z,7Z,10Z,13Z,16Z,19Z)); PC(20:4(6E,8Z,11Z,14Z)+=O(5)/24:0); PC(20:4(6E,8Z,11Z,14Z)+=O(5)/24:1(15Z)); PC(20:4(6E,8Z,11Z,14Z)+=O(5)/2:0); PC(20:4(6E,8Z,11Z,14Z)+=O(5)/DiMe(11,3)); PC(20:4(6E,8Z,11Z,14Z)+=O(5)/DiMe(11,5)); PC(20:4(6E,8Z,11Z,14Z)+=O(5)/DiMe(13,5)); PC(20:4(6E,8Z,11Z,14Z)+=O(5)/DiMe(9,3)); PC(20:4(6E,8Z,11Z,14Z)+=O(5)/DiMe(9,5)); PC(20:4(6E,8Z,11Z,14Z)+=O(5)/P-16:0); PC(20:4(6E,8Z,11Z,14Z)+=O(5)/P-18:0); PC(20:4(6E,8Z,11Z,14Z)+=O(5)/P-18:1(11Z)); PC(20:4(6E,8Z,11Z,14Z)+=O(5)/P-18:1(9Z)); PC(20:4(6E,8Z,11Z,14Z)-OH(5S)/14:0); PC(20:4(6E,8Z,11Z,14Z)-OH(5S)/14:1(9Z)); PC(20:4(6E,8Z,11Z,14Z)-OH(5S)/15:0); PC(20:4(6E,8Z,11Z,14Z)-OH(5S)/16:0); PC(20:4(6E,8Z,11Z,14Z)-OH(5S)/16:1(9Z)); PC(20:4(6E,8Z,11Z,14Z)-OH(5S)/17:0); PC(20:4(6E,8Z,11Z,14Z)-OH(5S)/18:0); PC(20:4(6E,8Z,11Z,14Z)-OH(5S)/18:1(11Z)); PC(20:4(6E,8Z,11Z,14Z)-OH(5S)/18:1(9Z)); PC(20:4(6E,8Z,11Z,14Z)-OH(5S)/18:2(9Z,12Z)); PC(20:4(6E,8Z,11Z,14Z)-OH(5S)/18:3(6Z,9Z,12Z)); PC(20:4(6E,8Z,11Z,14Z)-OH(5S)/18:3(9Z,12Z,15Z)); PC(20:4(6E,8Z,11Z,14Z)-OH(5S)/18:4(6Z,9Z,12Z,15Z)); PC(20:4(6E,8Z,11Z,14Z)-OH(5S)/20:0); PC(20:4(6E,8Z,11Z,14Z)-OH(5S)/20:1(11Z)); PC(20:4(6E,8Z,11Z,14Z)-OH(5S)/20:2(11Z,14Z)); PC(20:4(6E,8Z,11Z,14Z)-OH(5S)/20:3(5Z,8Z,11Z)); PC(20:4(6E,8Z,11Z,14Z)-OH(5S)/20:3(8Z,11Z,14Z)); PC(20:4(6E,8Z,11Z,14Z)-OH(5S)/20:4(5Z,8Z,11Z,14Z)); PC(20:4(6E,8Z,11Z,14Z)-OH(5S)/20:4(8Z,11Z,14Z,17Z)); PC(20:4(6E,8Z,11Z,14Z)-OH(5S)/20:5(5Z,8Z,11Z,14Z,17Z)); PC(20:4(6E,8Z,11Z,14Z)-OH(5S)/22:0); PC(20:4(6E,8Z,11Z,14Z)-OH(5S)/22:1(13Z)); PC(20:4(6E,8Z,11Z,14Z)-OH(5S)/22:2(13Z,16Z)); PC(20:4(6E,8Z,11Z,14Z)-OH(5S)/22:3(10Z,13Z,16Z)); PC(20:4(6E,8Z,11Z,14Z)-OH(5S)/22:4(7Z,10Z,13Z,16Z)); PC(20:4(6E,8Z,11Z,14Z)-OH(5S)/22:5(4Z,7Z,10Z,13Z,16Z)); PC(20:4(6E,8Z,11Z,14Z)-OH(5S)/22:5(7Z,10Z,13Z,16Z,19Z)); PC(20:4(6E,8Z,11Z,14Z)-OH(5S)/22:6(4Z,7Z,10Z,13Z,16Z,19Z)); PC(20:4(6E,8Z,11Z,14Z)-OH(5S)/24:0); PC(20:4(6E,8Z,11Z,14Z)-OH(5S)/24:1(15Z)); PC(20:4(6E,8Z,11Z,14Z)-OH(5S)/2:0); PC(20:4(6E,8Z,11Z,14Z)-OH(5S)/DiMe(11,3)); PC(20:4(6E,8Z,11Z,14Z)-OH(5S)/DiMe(11,5)); PC(20:4(6E,8Z,11Z,14Z)-OH(5S)/DiMe(13,5)); PC(20:4(6E,8Z,11Z,14Z)-OH(5S)/DiMe(9,3)); PC(20:4(6E,8Z,11Z,14Z)-OH(5S)/DiMe(9,5)); PC(20:4(6E,8Z,11Z,14Z)-OH(5S)/P-16:0); PC(20:4(6E,8Z,11Z,14Z)-OH(5S)/P-18:0); PC(20:4(6E,8Z,11Z,14Z)-OH(5S)/P-18:1(11Z)); PC(20:4(6E,8Z,11Z,14Z)-OH(5S)/P-18:1(9Z)); PC(20:4(6Z,8E,10E,14Z)-2OH(5S,12R)/14:0); PC(20:4(6Z,8E,10E,14Z)-2OH(5S,12R)/14:1(9Z)); PC(20:4(6Z,8E,10E,14Z)-2OH(5S,12R)/15:0); PC(20:4(6Z,8E,10E,14Z)-2OH(5S,12R)/16:0); PC(20:4(6Z,8E,10E,14Z)-2OH(5S,12R)/16:1(9Z)); PC(20:4(6Z,8E,10E,14Z)-2OH(5S,12R)/17:0); PC(20:4(6Z,8E,10E,14Z)-2OH(5S,12R)/18:0); PC(20:4(6Z,8E,10E,14Z)-2OH(5S,12R)/18:1(11Z)); PC(20:4(6Z,8E,10E,14Z)-2OH(5S,12R)/18:1(9Z)); PC(20:4(6Z,8E,10E,14Z)-2OH(5S,12R)/18:2(9Z,12Z)); PC(20:4(6Z,8E,10E,14Z)-2OH(5S,12R)/18:3(6Z,9Z,12Z)); PC(20:4(6Z,8E,10E,14Z)-2OH(5S,12R)/18:3(9Z,12Z,15Z)); PC(20:4(6Z,8E,10E,14Z)-2OH(5S,12R)/18:4(6Z,9Z,12Z,15Z)); PC(20:4(6Z,8E,10E,14Z)-2OH(5S,12R)/20:0); PC(20:4(6Z,8E,10E,14Z)-2OH(5S,12R)/20:1(11Z)); PC(20:4(6Z,8E,10E,14Z)-2OH(5S,12R)/20:2(11Z,14Z)); PC(20:4(6Z,8E,10E,14Z)-2OH(5S,12R)/20:3(5Z,8Z,11Z)); PC(20:4(6Z,8E,10E,14Z)-2OH(5S,12R)/20:3(8Z,11Z,14Z)); PC(20:4(6Z,8E,10E,14Z)-2OH(5S,12R)/20:4(5Z,8Z,11Z,14Z)); PC(20:4(6Z,8E,10E,14Z)-2OH(5S,12R)/20:4(8Z,11Z,14Z,17Z)); PC(20:4(6Z,8E,10E,14Z)-2OH(5S,12R)/20:5(5Z,8Z,11Z,14Z,17Z)); PC(20:4(6Z,8E,10E,14Z)-2OH(5S,12R)/22:0); PC(20:4(6Z,8E,10E,14Z)-2OH(5S,12R)/22:1(13Z)); PC(20:4(6Z,8E,10E,14Z)-2OH(5S,12R)/22:2(13Z,16Z)); PC(20:4(6Z,8E,10E,14Z)-2OH(5S,12R)/22:3(10Z,13Z,16Z)); PC(20:4(6Z,8E,10E,14Z)-2OH(5S,12R)/22:4(7Z,10Z,13Z,16Z)); PC(20:4(6Z,8E,10E,14Z)-2OH(5S,12R)/22:5(4Z,7Z,10Z,13Z,16Z)); PC(20:4(6Z,8E,10E,14Z)-2OH(5S,12R)/22:5(7Z,10Z,13Z,16Z,19Z)); PC(20:4(6Z,8E,10E,14Z)-2OH(5S,12R)/22:6(4Z,7Z,10Z,13Z,16Z,19Z)); PC(20:4(6Z,8E,10E,14Z)-2OH(5S,12R)/24:0); PC(20:4(6Z,8E,10E,14Z)-2OH(5S,12R)/24:1(15Z)); PC(20:4(6Z,8E,10E,14Z)-2OH(5S,12R)/2:0); PC(20:4(6Z,8E,10E,14Z)-2OH(5S,12R)/DiMe(11,3)); PC(20:4(6Z,8E,10E,14Z)-2OH(5S,12R)/DiMe(11,5)); PC(20:4(6Z,8E,10E,14Z)-2OH(5S,12R)/DiMe(13,5)); PC(20:4(6Z,8E,10E,14Z)-2OH(5S,12R)/DiMe(9,3)); PC(20:4(6Z,8E,10E,14Z)-2OH(5S,12R)/DiMe(9,5)); PC(20:4(6Z,8E,10E,14Z)-2OH(5S,12R)/P-16:0); PC(20:4(6Z,8E,10E,14Z)-2OH(5S,12R)/P-18:0); PC(20:4(6Z,8E,10E,14Z)-2OH(5S,12R)/P-18:1(11Z)); PC(20:4(6Z,8E,10E,14Z)-2OH(5S,12R)/P-18:1(9Z)); PC(20:4(7E,9E,11Z,13E)-3OH(5S,6R,15S)/14:0); PC(20:4(7E,9E,11Z,13E)-3OH(5S,6R,15S)/14:1(9Z)); PC(20:4(7E,9E,11Z,13E)-3OH(5S,6R,15S)/15:0); PC(20:4(7E,9E,11Z,13E)-3OH(5S,6R,15S)/16:0); PC(20:4(7E,9E,11Z,13E)-3OH(5S,6R,15S)/16:1(9Z)); PC(20:4(7E,9E,11Z,13E)-3OH(5S,6R,15S)/17:0); PC(20:4(7E,9E,11Z,13E)-3OH(5S,6R,15S)/18:0); PC(20:4(7E,9E,11Z,13E)-3OH(5S,6R,15S)/18:1(11Z)); PC(20:4(7E,9E,11Z,13E)-3OH(5S,6R,15S)/18:1(9Z)); PC(20:4(7E,9E,11Z,13E)-3OH(5S,6R,15S)/18:2(9Z,12Z)); PC(20:4(7E,9E,11Z,13E)-3OH(5S,6R,15S)/18:3(6Z,9Z,12Z)); PC(20:4(7E,9E,11Z,13E)-3OH(5S,6R,15S)/18:3(9Z,12Z,15Z)); PC(20:4(7E,9E,11Z,13E)-3OH(5S,6R,15S)/18:4(6Z,9Z,12Z,15Z)); PC(20:4(7E,9E,11Z,13E)-3OH(5S,6R,15S)/20:0); PC(20:4(7E,9E,11Z,13E)-3OH(5S,6R,15S)/20:1(11Z)); PC(20:4(7E,9E,11Z,13E)-3OH(5S,6R,15S)/20:2(11Z,14Z)); PC(20:4(7E,9E,11Z,13E)-3OH(5S,6R,15S)/20:3(5Z,8Z,11Z)); PC(20:4(7E,9E,11Z,13E)-3OH(5S,6R,15S)/20:3(8Z,11Z,14Z)); PC(20:4(7E,9E,11Z,13E)-3OH(5S,6R,15S)/20:4(5Z,8Z,11Z,14Z)); PC(20:4(7E,9E,11Z,13E)-3OH(5S,6R,15S)/20:4(8Z,11Z,14Z,17Z)); PC(20:4(7E,9E,11Z,13E)-3OH(5S,6R,15S)/20:5(5Z,8Z,11Z,14Z,17Z)); PC(20:4(7E,9E,11Z,13E)-3OH(5S,6R,15S)/22:0); PC(20:4(7E,9E,11Z,13E)-3OH(5S,6R,15S)/22:1(13Z)); PC(20:4(7E,9E,11Z,13E)-3OH(5S,6R,15S)/22:2(13Z,16Z)); PC(20:4(7E,9E,11Z,13E)-3OH(5S,6R,15S)/22:3(10Z,13Z,16Z)); PC(20:4(7E,9E,11Z,13E)-3OH(5S,6R,15S)/22:4(7Z,10Z,13Z,16Z)); PC(20:4(7E,9E,11Z,13E)-3OH(5S,6R,15S)/22:5(4Z,7Z,10Z,13Z,16Z)); PC(20:4(7E,9E,11Z,13E)-3OH(5S,6R,15S)/22:5(7Z,10Z,13Z,16Z,19Z)); PC(20:4(7E,9E,11Z,13E)-3OH(5S,6R,15S)/22:6(4Z,7Z,10Z,13Z,16Z,19Z)); PC(20:4(7E,9E,11Z,13E)-3OH(5S,6R,15S)/24:0); PC(20:4(7E,9E,11Z,13E)-3OH(5S,6R,15S)/24:1(15Z)); PC(20:4(7E,9E,11Z,13E)-3OH(5S,6R,15S)/2:0); PC(20:4(7E,9E,11Z,13E)-3OH(5S,6R,15S)/DiMe(11,3)); PC(20:4(7E,9E,11Z,13E)-3OH(5S,6R,15S)/DiMe(11,5)); PC(20:4(7E,9E,11Z,13E)-3OH(5S,6R,15S)/DiMe(13,5)); PC(20:4(7E,9E,11Z,13E)-3OH(5S,6R,15S)/DiMe(9,3)); PC(20:4(7E,9E,11Z,13E)-3OH(5S,6R,15S)/DiMe(9,5)); PC(20:4(7E,9E,11Z,13E)-3OH(5S,6R,15S)/P-16:0); PC(20:4(7E,9E,11Z,13E)-3OH(5S,6R,15S)/P-18:0); PC(20:4(7E,9E,11Z,13E)-3OH(5S,6R,15S)/P-18:1(11Z)); PC(20:4(7E,9E,11Z,13E)-3OH(5S,6R,15S)/P-18:1(9Z)); PC(20:4(8Z,11Z,14Z,17Z)-2OH(5S,6R)/14:0); PC(20:4(8Z,11Z,14Z,17Z)-2OH(5S,6R)/14:1(9Z)); PC(20:4(8Z,11Z,14Z,17Z)-2OH(5S,6R)/15:0); PC(20:4(8Z,11Z,14Z,17Z)-2OH(5S,6R)/16:0); PC(20:4(8Z,11Z,14Z,17Z)-2OH(5S,6R)/16:1(9Z)); PC(20:4(8Z,11Z,14Z,17Z)-2OH(5S,6R)/17:0); PC(20:4(8Z,11Z,14Z,17Z)-2OH(5S,6R)/18:0); PC(20:4(8Z,11Z,14Z,17Z)-2OH(5S,6R)/18:1(11Z)); PC(20:4(8Z,11Z,14Z,17Z)-2OH(5S,6R)/18:1(9Z)); PC(20:4(8Z,11Z,14Z,17Z)-2OH(5S,6R)/18:2(9Z,12Z)); PC(20:4(8Z,11Z,14Z,17Z)-2OH(5S,6R)/18:3(6Z,9Z,12Z)); PC(20:4(8Z,11Z,14Z,17Z)-2OH(5S,6R)/18:3(9Z,12Z,15Z)); PC(20:4(8Z,11Z,14Z,17Z)-2OH(5S,6R)/18:4(6Z,9Z,12Z,15Z)); PC(20:4(8Z,11Z,14Z,17Z)-2OH(5S,6R)/20:0); PC(20:4(8Z,11Z,14Z,17Z)-2OH(5S,6R)/20:1(11Z)); PC(20:4(8Z,11Z,14Z,17Z)-2OH(5S,6R)/20:2(11Z,14Z)); PC(20:4(8Z,11Z,14Z,17Z)-2OH(5S,6R)/20:3(5Z,8Z,11Z)); PC(20:4(8Z,11Z,14Z,17Z)-2OH(5S,6R)/20:3(8Z,11Z,14Z)); PC(20:4(8Z,11Z,14Z,17Z)-2OH(5S,6R)/20:4(5Z,8Z,11Z,14Z)); PC(20:4(8Z,11Z,14Z,17Z)-2OH(5S,6R)/20:4(8Z,11Z,14Z,17Z)); PC(20:4(8Z,11Z,14Z,17Z)-2OH(5S,6R)/20:5(5Z,8Z,11Z,14Z,17Z)); PC(20:4(8Z,11Z,14Z,17Z)-2OH(5S,6R)/22:0); PC(20:4(8Z,11Z,14Z,17Z)-2OH(5S,6R)/22:1(13Z)); PC(20:4(8Z,11Z,14Z,17Z)-2OH(5S,6R)/22:2(13Z,16Z)); PC(20:4(8Z,11Z,14Z,17Z)-2OH(5S,6R)/22:3(10Z,13Z,16Z)); PC(20:4(8Z,11Z,14Z,17Z)-2OH(5S,6R)/22:4(7Z,10Z,13Z,16Z)); PC(20:4(8Z,11Z,14Z,17Z)-2OH(5S,6R)/22:5(4Z,7Z,10Z,13Z,16Z)); PC(20:4(8Z,11Z,14Z,17Z)-2OH(5S,6R)/22:5(7Z,10Z,13Z,16Z,19Z)); PC(20:4(8Z,11Z,14Z,17Z)-2OH(5S,6R)/22:6(4Z,7Z,10Z,13Z,16Z,19Z)); PC(20:4(8Z,11Z,14Z,17Z)-2OH(5S,6R)/24:0); PC(20:4(8Z,11Z,14Z,17Z)-2OH(5S,6R)/24:1(15Z)); PC(20:4(8Z,11Z,14Z,17Z)-2OH(5S,6R)/2:0); PC(20:4(8Z,11Z,14Z,17Z)-2OH(5S,6R)/DiMe(11,3)); PC(20:4(8Z,11Z,14Z,17Z)-2OH(5S,6R)/DiMe(11,5)); PC(20:4(8Z,11Z,14Z,17Z)-2OH(5S,6R)/DiMe(13,5)); PC(20:4(8Z,11Z,14Z,17Z)-2OH(5S,6R)/DiMe(9,3)); PC(20:4(8Z,11Z,14Z,17Z)-2OH(5S,6R)/DiMe(9,5)); PC(20:4(8Z,11Z,14Z,17Z)-2OH(5S,6R)/P-16:0); PC(20:4(8Z,11Z,14Z,17Z)-2OH(5S,6R)/P-18:0); PC(20:4(8Z,11Z,14Z,17Z)-2OH(5S,6R)/P-18:1(11Z)); PC(20:4(8Z,11Z,14Z,17Z)-2OH(5S,6R)/P-18:1(9Z)); PC(20:4(8Z,11Z,14Z,17Z)/18:1(12Z)-2OH(9,10)); PC(20:4(8Z,11Z,14Z,17Z)/18:1(12Z)-O(9S,10R)); PC(20:4(8Z,11Z,14Z,17Z)/18:1(9Z)-O(12,13)); PC(20:4(8Z,11Z,14Z,17Z)/18:2(10E,12Z)+=O(9)); PC(20:4(8Z,11Z,14Z,17Z)/18:2(9Z,11E)+=O(13)); PC(20:4(8Z,11Z,14Z,17Z)/18:3(10,12,15)-OH(9)); PC(20:4(8Z,11Z,14Z,17Z)/18:3(9,11,15)-OH(13)); PC(20:4(8Z,11Z,14Z,17Z)/20:3(5Z,11Z,14Z)-O(8,9)); PC(20:4(8Z,11Z,14Z,17Z)/20:3(5Z,8Z,11Z)-O(14R,15S)); PC(20:4(8Z,11Z,14Z,17Z)/20:3(5Z,8Z,14Z)-O(11S,12R)); PC(20:4(8Z,11Z,14Z,17Z)/20:3(6,8,11)-OH(5)); PC(20:4(8Z,11Z,14Z,17Z)/20:3(8Z,11Z,14Z)-2OH(5,6)); PC(20:4(8Z,11Z,14Z,17Z)/20:3(8Z,11Z,14Z)-O(5,6)); PC(20:4(8Z,11Z,14Z,17Z)/20:4(5E,8Z,12Z,14Z)-OH(11R)); PC(20:4(8Z,11Z,14Z,17Z)/20:4(5Z,7E,11Z,14Z)-OH(9)); PC(20:4(8Z,11Z,14Z,17Z)/20:4(5Z,8Z,10E,14Z)-OH(12S)); PC(20:4(8Z,11Z,14Z,17Z)/20:4(5Z,8Z,11Z,13E)+=O(15)); PC(20:4(8Z,11Z,14Z,17Z)/20:4(5Z,8Z,11Z,13E)-OH(15S)); PC(20:4(8Z,11Z,14Z,17Z)/20:4(5Z,8Z,11Z,14Z)-OH(16R)); PC(20:4(8Z,11Z,14Z,17Z)/20:4(5Z,8Z,11Z,14Z)-OH(17)); PC(20:4(8Z,11Z,14Z,17Z)/20:4(5Z,8Z,11Z,14Z)-OH(18R)); PC(20:4(8Z,11Z,14Z,17Z)/20:4(5Z,8Z,11Z,14Z)-OH(19S)); PC(20:4(8Z,11Z,14Z,17Z)/20:4(5Z,8Z,11Z,14Z)-OH(20)); PC(20:4(8Z,11Z,14Z,17Z)/20:4(6E,8Z,11Z,13E)-2OH(5S,15S)); PC(20:4(8Z,11Z,14Z,17Z)/20:4(6E,8Z,11Z,14Z)+=O(5)); PC(20:4(8Z,11Z,14Z,17Z)/20:4(6E,8Z,11Z,14Z)-OH(5S)); PC(20:4(8Z,11Z,14Z,17Z)/20:4(6Z,8E,10E,14Z)-2OH(5S,12R)); PC(20:4(8Z,11Z,14Z,17Z)/20:4(7E,9E,11Z,13E)-3OH(5S,6R,15S)); PC(20:4(8Z,11Z,14Z,17Z)/20:4(8Z,11Z,14Z,17Z)-2OH(5S,6R)); PC(20:4(8Z,11Z,14Z,17Z)/20:5(5Z,8Z,10E,14Z,17Z)-OH(12)); PC(20:4(8Z,11Z,14Z,17Z)/20:5(5Z,8Z,11Z,14Z,16E)-OH(18)); PC(20:4(8Z,11Z,14Z,17Z)/20:5(5Z,8Z,11Z,14Z,16E)-OH(18R)); PC(20:4(8Z,11Z,14Z,17Z)/20:5(6E,8Z,11Z,14Z,17Z)-OH(5)); PC(20:4(8Z,11Z,14Z,17Z)/20:5(7Z,9Z,11E,13E,17Z)-3OH(5,6,15)); PC(20:4(8Z,11Z,14Z,17Z)/22:5(4Z,7Z,10Z,13Z,19Z)-O(16,17)); PC(20:4(8Z,11Z,14Z,17Z)/22:6(4Z,7Z,10Z,12E,16Z,19Z)-OH(14)); PC(20:4(8Z,11Z,14Z,17Z)/22:6(4Z,7Z,10Z,13E,15E,19Z)-OH(17)); PC(20:4(8Z,11Z,14Z,17Z)/22:6(4Z,7Z,11E,13Z,15E,19Z)-2OH(10S,17)); PC(20:4(8Z,11Z,14Z,17Z)/22:6(4Z,8Z,10Z,13Z,16Z,19Z)-OH(7)); PC(20:4(8Z,11Z,14Z,17Z)/22:6(5Z,7Z,10Z,13Z,16Z,19Z)-OH(4)); PC(20:4(8Z,11Z,14Z,17Z)/22:6(5Z,8E,10Z,13Z,15E,19Z)-2OH(7S, 17S)); PC(20:4(8Z,11Z,14Z,17Z)/5-iso PGF2VI); PC(20:4(8Z,11Z,14Z,17Z)/6 keto-PGF1alpha); PC(20:4(8Z,11Z,14Z,17Z)/LTE4); PC(20:4(8Z,11Z,14Z,17Z)/PGD1); PC(20:4(8Z,11Z,14Z,17Z)/PGD2); PC(20:4(8Z,11Z,14Z,17Z)/PGE1); PC(20:4(8Z,11Z,14Z,17Z)/PGE2); PC(20:4(8Z,11Z,14Z,17Z)/PGF1alpha); PC(20:4(8Z,11Z,14Z,17Z)/PGF2alpha); PC(20:4(8Z,11Z,14Z,17Z)/PGJ2); PC(20:4(8Z,11Z,14Z,17Z)/TXB2); PC(20:5(5Z,8Z,10E,14Z,17Z)-OH(12)/14:0); PC(20:5(5Z,8Z,10E,14Z,17Z)-OH(12)/14:1(9Z)); PC(20:5(5Z,8Z,10E,14Z,17Z)-OH(12)/15:0); PC(20:5(5Z,8Z,10E,14Z,17Z)-OH(12)/16:0); PC(20:5(5Z,8Z,10E,14Z,17Z)-OH(12)/16:1(9Z)); PC(20:5(5Z,8Z,10E,14Z,17Z)-OH(12)/17:0); PC(20:5(5Z,8Z,10E,14Z,17Z)-OH(12)/18:0); PC(20:5(5Z,8Z,10E,14Z,17Z)-OH(12)/18:1(11Z)); PC(20:5(5Z,8Z,10E,14Z,17Z)-OH(12)/18:1(9Z)); PC(20:5(5Z,8Z,10E,14Z,17Z)-OH(12)/18:2(9Z,12Z)); PC(20:5(5Z,8Z,10E,14Z,17Z)-OH(12)/18:3(6Z,9Z,12Z)); PC(20:5(5Z,8Z,10E,14Z,17Z)-OH(12)/18:3(9Z,12Z,15Z)); PC(20:5(5Z,8Z,10E,14Z,17Z)-OH(12)/18:4(6Z,9Z,12Z,15Z)); PC(20:5(5Z,8Z,10E,14Z,17Z)-OH(12)/20:0); PC(20:5(5Z,8Z,10E,14Z,17Z)-OH(12)/20:1(11Z)); PC(20:5(5Z,8Z,10E,14Z,17Z)-OH(12)/20:2(11Z,14Z)); PC(20:5(5Z,8Z,10E,14Z,17Z)-OH(12)/20:3(5Z,8Z,11Z)); PC(20:5(5Z,8Z,10E,14Z,17Z)-OH(12)/20:3(8Z,11Z,14Z)); PC(20:5(5Z,8Z,10E,14Z,17Z)-OH(12)/20:4(5Z,8Z,11Z,14Z)); PC(20:5(5Z,8Z,10E,14Z,17Z)-OH(12)/20:4(8Z,11Z,14Z,17Z)); PC(20:5(5Z,8Z,10E,14Z,17Z)-OH(12)/20:5(5Z,8Z,11Z,14Z,17Z)); PC(20:5(5Z,8Z,10E,14Z,17Z)-OH(12)/22:0); PC(20:5(5Z,8Z,10E,14Z,17Z)-OH(12)/22:1(13Z)); PC(20:5(5Z,8Z,10E,14Z,17Z)-OH(12)/22:2(13Z,16Z)); PC(20:5(5Z,8Z,10E,14Z,17Z)-OH(12)/22:3(10Z,13Z,16Z)); PC(20:5(5Z,8Z,10E,14Z,17Z)-OH(12)/22:4(7Z,10Z,13Z,16Z)); PC(20:5(5Z,8Z,10E,14Z,17Z)-OH(12)/22:5(4Z,7Z,10Z,13Z,16Z)); PC(20:5(5Z,8Z,10E,14Z,17Z)-OH(12)/22:5(7Z,10Z,13Z,16Z,19Z)); PC(20:5(5Z,8Z,10E,14Z,17Z)-OH(12)/22:6(4Z,7Z,10Z,13Z,16Z,19Z)); PC(20:5(5Z,8Z,10E,14Z,17Z)-OH(12)/24:0); PC(20:5(5Z,8Z,10E,14Z,17Z)-OH(12)/24:1(15Z)); PC(20:5(5Z,8Z,10E,14Z,17Z)-OH(12)/2:0); PC(20:5(5Z,8Z,10E,14Z,17Z)-OH(12)/DiMe(11,3)); PC(20:5(5Z,8Z,10E,14Z,17Z)-OH(12)/DiMe(11,5)); PC(20:5(5Z,8Z,10E,14Z,17Z)-OH(12)/DiMe(13,5)); PC(20:5(5Z,8Z,10E,14Z,17Z)-OH(12)/DiMe(9,3)); PC(20:5(5Z,8Z,10E,14Z,17Z)-OH(12)/DiMe(9,5)); PC(20:5(5Z,8Z,10E,14Z,17Z)-OH(12)/P-16:0); PC(20:5(5Z,8Z,10E,14Z,17Z)-OH(12)/P-18:0); PC(20:5(5Z,8Z,10E,14Z,17Z)-OH(12)/P-18:1(11Z)); PC(20:5(5Z,8Z,10E,14Z,17Z)-OH(12)/P-18:1(9Z)); PC(20:5(5Z,8Z,11Z,14Z,16E)-OH(18)/14:0); PC(20:5(5Z,8Z,11Z,14Z,16E)-OH(18)/14:1(9Z)); PC(20:5(5Z,8Z,11Z,14Z,16E)-OH(18)/15:0); PC(20:5(5Z,8Z,11Z,14Z,16E)-OH(18)/16:0); PC(20:5(5Z,8Z,11Z,14Z,16E)-OH(18)/16:1(9Z)); PC(20:5(5Z,8Z,11Z,14Z,16E)-OH(18)/17:0); PC(20:5(5Z,8Z,11Z,14Z,16E)-OH(18)/18:0); PC(20:5(5Z,8Z,11Z,14Z,16E)-OH(18)/18:1(11Z)); PC(20:5(5Z,8Z,11Z,14Z,16E)-OH(18)/18:1(9Z)); PC(20:5(5Z,8Z,11Z,14Z,16E)-OH(18)/18:2(9Z,12Z)); PC(20:5(5Z,8Z,11Z,14Z,16E)-OH(18)/18:3(6Z,9Z,12Z)); PC(20:5(5Z,8Z,11Z,14Z,16E)-OH(18)/18:3(9Z,12Z,15Z)); PC(20:5(5Z,8Z,11Z,14Z,16E)-OH(18)/18:4(6Z,9Z,12Z,15Z)); PC(20:5(5Z,8Z,11Z,14Z,16E)-OH(18)/20:0); PC(20:5(5Z,8Z,11Z,14Z,16E)-OH(18)/20:1(11Z)); PC(20:5(5Z,8Z,11Z,14Z,16E)-OH(18)/20:2(11Z,14Z)); PC(20:5(5Z,8Z,11Z,14Z,16E)-OH(18)/20:3(5Z,8Z,11Z)); PC(20:5(5Z,8Z,11Z,14Z,16E)-OH(18)/20:3(8Z,11Z,14Z)); PC(20:5(5Z,8Z,11Z,14Z,16E)-OH(18)/20:4(5Z,8Z,11Z,14Z)); PC(20:5(5Z,8Z,11Z,14Z,16E)-OH(18)/20:4(8Z,11Z,14Z,17Z)); PC(20:5(5Z,8Z,11Z,14Z,16E)-OH(18)/20:5(5Z,8Z,11Z,14Z,17Z)); PC(20:5(5Z,8Z,11Z,14Z,16E)-OH(18)/22:0); PC(20:5(5Z,8Z,11Z,14Z,16E)-OH(18)/22:1(13Z)); PC(20:5(5Z,8Z,11Z,14Z,16E)-OH(18)/22:2(13Z,16Z)); PC(20:5(5Z,8Z,11Z,14Z,16E)-OH(18)/22:3(10Z,13Z,16Z)); PC(20:5(5Z,8Z,11Z,14Z,16E)-OH(18)/22:4(7Z,10Z,13Z,16Z)); PC(20:5(5Z,8Z,11Z,14Z,16E)-OH(18)/22:5(4Z,7Z,10Z,13Z,16Z)); PC(20:5(5Z,8Z,11Z,14Z,16E)-OH(18)/22:5(7Z,10Z,13Z,16Z,19Z)); PC(20:5(5Z,8Z,11Z,14Z,16E)-OH(18)/22:6(4Z,7Z,10Z,13Z,16Z,19Z)); PC(20:5(5Z,8Z,11Z,14Z,16E)-OH(18)/24:0); PC(20:5(5Z,8Z,11Z,14Z,16E)-OH(18)/24:1(15Z)); PC(20:5(5Z,8Z,11Z,14Z,16E)-OH(18)/2:0); PC(20:5(5Z,8Z,11Z,14Z,16E)-OH(18)/DiMe(11,3)); PC(20:5(5Z,8Z,11Z,14Z,16E)-OH(18)/DiMe(11,5)); PC(20:5(5Z,8Z,11Z,14Z,16E)-OH(18)/DiMe(13,5)); PC(20:5(5Z,8Z,11Z,14Z,16E)-OH(18)/DiMe(9,3)); PC(20:5(5Z,8Z,11Z,14Z,16E)-OH(18)/DiMe(9,5)); PC(20:5(5Z,8Z,11Z,14Z,16E)-OH(18)/P-16:0); PC(20:5(5Z,8Z,11Z,14Z,16E)-OH(18)/P-18:0); PC(20:5(5Z,8Z,11Z,14Z,16E)-OH(18)/P-18:1(11Z)); PC(20:5(5Z,8Z,11Z,14Z,16E)-OH(18)/P-18:1(9Z)); PC(20:5(5Z,8Z,11Z,14Z,16E)-OH(18R)/14:0); PC(20:5(5Z,8Z,11Z,14Z,16E)-OH(18R)/14:1(9Z)); PC(20:5(5Z,8Z,11Z,14Z,16E)-OH(18R)/15:0); PC(20:5(5Z,8Z,11Z,14Z,16E)-OH(18R)/16:0); PC(20:5(5Z,8Z,11Z,14Z,16E)-OH(18R)/16:1(9Z)); PC(20:5(5Z,8Z,11Z,14Z,16E)-OH(18R)/17:0); PC(20:5(5Z,8Z,11Z,14Z,16E)-OH(18R)/18:0); PC(20:5(5Z,8Z,11Z,14Z,16E)-OH(18R)/18:1(11Z)); PC(20:5(5Z,8Z,11Z,14Z,16E)-OH(18R)/18:1(9Z)); PC(20:5(5Z,8Z,11Z,14Z,16E)-OH(18R)/18:2(9Z,12Z)); PC(20:5(5Z,8Z,11Z,14Z,16E)-OH(18R)/18:3(6Z,9Z,12Z)); PC(20:5(5Z,8Z,11Z,14Z,16E)-OH(18R)/18:3(9Z,12Z,15Z)); PC(20:5(5Z,8Z,11Z,14Z,16E)-OH(18R)/18:4(6Z,9Z,12Z,15Z)); PC(20:5(5Z,8Z,11Z,14Z,16E)-OH(18R)/20:0); PC(20:5(5Z,8Z,11Z,14Z,16E)-OH(18R)/20:1(11Z)); PC(20:5(5Z,8Z,11Z,14Z,16E)-OH(18R)/20:2(11Z,14Z)); PC(20:5(5Z,8Z,11Z,14Z,16E)-OH(18R)/20:3(5Z,8Z,11Z)); PC(20:5(5Z,8Z,11Z,14Z,16E)-OH(18R)/20:3(8Z,11Z,14Z)); PC(20:5(5Z,8Z,11Z,14Z,16E)-OH(18R)/20:4(5Z,8Z,11Z,14Z)); PC(20:5(5Z,8Z,11Z,14Z,16E)-OH(18R)/20:4(8Z,11Z,14Z,17Z)); PC(20:5(5Z,8Z,11Z,14Z,16E)-OH(18R)/20:5(5Z,8Z,11Z,14Z,17Z)); PC(20:5(5Z,8Z,11Z,14Z,16E)-OH(18R)/22:0); PC(20:5(5Z,8Z,11Z,14Z,16E)-OH(18R)/22:1(13Z)); PC(20:5(5Z,8Z,11Z,14Z,16E)-OH(18R)/22:2(13Z,16Z)); PC(20:5(5Z,8Z,11Z,14Z,16E)-OH(18R)/22:3(10Z,13Z,16Z)); PC(20:5(5Z,8Z,11Z,14Z,16E)-OH(18R)/22:4(7Z,10Z,13Z,16Z)); PC(20:5(5Z,8Z,11Z,14Z,16E)-OH(18R)/22:5(4Z,7Z,10Z,13Z,16Z)); PC(20:5(5Z,8Z,11Z,14Z,16E)-OH(18R)/22:5(7Z,10Z,13Z,16Z,19Z)); PC(20:5(5Z,8Z,11Z,14Z,16E)-OH(18R)/22:6(4Z,7Z,10Z,13Z,16Z,19Z)); PC(20:5(5Z,8Z,11Z,14Z,16E)-OH(18R)/24:0); PC(20:5(5Z,8Z,11Z,14Z,16E)-OH(18R)/24:1(15Z)); PC(20:5(5Z,8Z,11Z,14Z,16E)-OH(18R)/2:0); PC(20:5(5Z,8Z,11Z,14Z,16E)-OH(18R)/DiMe(11,3)); PC(20:5(5Z,8Z,11Z,14Z,16E)-OH(18R)/DiMe(11,5)); PC(20:5(5Z,8Z,11Z,14Z,16E)-OH(18R)/DiMe(13,5)); PC(20:5(5Z,8Z,11Z,14Z,16E)-OH(18R)/DiMe(9,3)); PC(20:5(5Z,8Z,11Z,14Z,16E)-OH(18R)/DiMe(9,5)); PC(20:5(5Z,8Z,11Z,14Z,16E)-OH(18R)/P-16:0); PC(20:5(5Z,8Z,11Z,14Z,16E)-OH(18R)/P-18:0); PC(20:5(5Z,8Z,11Z,14Z,16E)-OH(18R)/P-18:1(11Z)); PC(20:5(5Z,8Z,11Z,14Z,16E)-OH(18R)/P-18:1(9Z)); PC(20:5(5Z,8Z,11Z,14Z,17Z)/18:1(12Z)-2OH(9,10)); PC(20:5(5Z,8Z,11Z,14Z,17Z)/18:1(12Z)-O(9S,10R)); PC(20:5(5Z,8Z,11Z,14Z,17Z)/18:1(9Z)-O(12,13)); PC(20:5(5Z,8Z,11Z,14Z,17Z)/18:2(10E,12Z)+=O(9)); PC(20:5(5Z,8Z,11Z,14Z,17Z)/18:2(9Z,11E)+=O(13)); PC(20:5(5Z,8Z,11Z,14Z,17Z)/18:3(10,12,15)-OH(9)); PC(20:5(5Z,8Z,11Z,14Z,17Z)/18:3(9,11,15)-OH(13)); PC(20:5(5Z,8Z,11Z,14Z,17Z)/20:3(5Z,11Z,14Z)-O(8,9)); PC(20:5(5Z,8Z,11Z,14Z,17Z)/20:3(5Z,8Z,11Z)-O(14R,15S)); PC(20:5(5Z,8Z,11Z,14Z,17Z)/20:3(5Z,8Z,14Z)-O(11S,12R)); PC(20:5(5Z,8Z,11Z,14Z,17Z)/20:3(6,8,11)-OH(5)); PC(20:5(5Z,8Z,11Z,14Z,17Z)/20:3(8Z,11Z,14Z)-2OH(5,6)); PC(20:5(5Z,8Z,11Z,14Z,17Z)/20:3(8Z,11Z,14Z)-O(5,6)); PC(20:5(5Z,8Z,11Z,14Z,17Z)/20:4(5E,8Z,12Z,14Z)-OH(11R)); PC(20:5(5Z,8Z,11Z,14Z,17Z)/20:4(5Z,7E,11Z,14Z)-OH(9)); PC(20:5(5Z,8Z,11Z,14Z,17Z)/20:4(5Z,8Z,10E,14Z)-OH(12S)); PC(20:5(5Z,8Z,11Z,14Z,17Z)/20:4(5Z,8Z,11Z,13E)+=O(15)); PC(20:5(5Z,8Z,11Z,14Z,17Z)/20:4(5Z,8Z,11Z,13E)-OH(15S)); PC(20:5(5Z,8Z,11Z,14Z,17Z)/20:4(5Z,8Z,11Z,14Z)-OH(16R)); PC(20:5(5Z,8Z,11Z,14Z,17Z)/20:4(5Z,8Z,11Z,14Z)-OH(17)); PC(20:5(5Z,8Z,11Z,14Z,17Z)/20:4(5Z,8Z,11Z,14Z)-OH(18R)); PC(20:5(5Z,8Z,11Z,14Z,17Z)/20:4(5Z,8Z,11Z,14Z)-OH(19S)); PC(20:5(5Z,8Z,11Z,14Z,17Z)/20:4(5Z,8Z,11Z,14Z)-OH(20)); PC(20:5(5Z,8Z,11Z,14Z,17Z)/20:4(6E,8Z,11Z,13E)-2OH(5S,15S)); PC(20:5(5Z,8Z,11Z,14Z,17Z)/20:4(6E,8Z,11Z,14Z)+=O(5)); PC(20:5(5Z,8Z,11Z,14Z,17Z)/20:4(6E,8Z,11Z,14Z)-OH(5S)); PC(20:5(5Z,8Z,11Z,14Z,17Z)/20:4(6Z,8E,10E,14Z)-2OH(5S,12R)); PC(20:5(5Z,8Z,11Z,14Z,17Z)/20:4(7E,9E,11Z,13E)-3OH(5S,6R,15S)); PC(20:5(5Z,8Z,11Z,14Z,17Z)/20:4(8Z,11Z,14Z,17Z)-2OH(5S,6R)); PC(20:5(5Z,8Z,11Z,14Z,17Z)/20:5(5Z,8Z,10E,14Z,17Z)-OH(12))